Folate biosynthesis in Gardnerella vaginalis ATCC 14018 = JCM 11026
Subsystem of 585528.15 (emmamglass/Gardnerella_Pangenome), a genome-scale metabolic model of Gardnerella vaginalis ATCC 14018 = JCM 11026. It holds 12 reactions and 6 genes.
The model file names no subsystems; reactions are grouped by the subsystem or pathway that their identifiers have in BiGG, VMH, KEGG or MetaCyc, so a group may be only a fragment of its pathway.
Gene identifiers with a prefix, such as gvg:HMPREF0421_20443, appear to be sequence matches in KEGG and can belong to other species.

reaction | equation | compartment | EC | gene rule | PMID
Dihydroneopterin Aldolase | Dihydroneopterin <=> Glycolaldehyde + 6-hydroxymethyl dihydropterin | cytosol | 4.1.2.25 | gvg:HMPREF0421_20443 | -
2-amino-4-hydroxy-6-hydroxymethyldihydropteridine diphosphokinase | 6-hydroxymethyl dihydropterin + ATP <=> 2-Amino-4-hydroxy-6-hydroxymethyl-7-8-dihydropteridinediphosphate + AMP + 2 H+ | cytosol | 2.7.6.3 | gvg:HMPREF0421_20443 | -
7-Aminomethyl-7-Carbaguanine:Nadp+ Oxidoreductase | Base Q + 2 NADP <=> 7-Cyano-7-deazaguanine + 2 NADPH + 3 H+ | cytosol | 1.7.1.13 | tmc:LMI_0676 | -
Aminodeoxychorismate Synthase | L-Glutamine + Chorismate <=> ADC + L-Glutamate | cytosol | 2.6.1.85 | rha:RHA1_ro06665 or hco:LOKO_02855 | -
Folylpolyglutamate synthase | ATP + L-Glutamate + Tetrahydrofolate <=> THF-L-glutamate + ADP + Phosphate + H+ | cytosol | 6.3.2.17 | gvg:HMPREF0421_21186 | -
Tetrahydrofolyl-[Glu](n):L-glutamate gamma-ligase (ADP-forming) | ATP + L-Glutamate <=> ADP + Phosphate + THF-L-glutamate | cytosol | 6.3.2.17 | gvg:HMPREF0421_21186 | -
7,8-dihydrofolate synthetase | Dihydropteroate + ATP + L-Glutamate => ADP + Phosphate + H+ + Dihydrofolate | cytosol | 6.3.2.12, 6.3.2.17 | gvg:HMPREF0421_21186 | -
Aminodeoxychorismate Lyase | ADC => Pyruvate + H+ + ABEE | cytosol | 4.1.3.38 | - | -
Gtp 8,9-Hydrolase | H2O + GTP => Formamidopyrimidine nucleoside triphosphate + H+ | cytosol | 3.5.4.16 | ful:C4N20_06915 | -
Formamidopyrimidine Nucleoside Triphosphate Amidohydrolase | H2O + Formamidopyrimidine nucleoside triphosphate <=> 2,5-Diaminopyrimidine nucleoside triphosphate + Formate + H+ | cytosol | 3.5.4.16 | ful:C4N20_06915 | -
2,5-Diaminopyrimidine Nucleoside Triphosphate Mutase | 2,5-Diaminopyrimidine nucleoside triphosphate <=> 2,5-Diamino-6-(5'-triphosphoryl-3',4'-trihydroxy-2'-oxopentyl)- amino-4-oxopyrimidine | cytosol | 3.5.4.16 | ful:C4N20_06915 | -
2-Amino-4-Hydroxy-6-(Erythro-1,2,3-Trihydroxypropyl) Dihydropteridine Triphosphate Hydrolase | 2,5-Diamino-6-(5'-triphosphoryl-3',4'-trihydroxy-2'-oxopentyl)- amino-4-oxopyrimidine => 7,8-Dihydroneopterin 3'-triphosphate + H2O | cytosol | 3.5.4.16 | ful:C4N20_06915 | -